One subsystem of Lactobacillus salivarius strain KLW005 (Tjmoutinho/Lactobacillus), a genome-scale metabolic model of Ligilactobacillus salivarius: 3 reactions and 5 genes.
The model file names no subsystems; reactions are grouped by the subsystem or pathway that their identifiers have in BiGG, VMH, KEGG or MetaCyc, so a group may be only a fragment of its pathway.

1. Sedoheptulose 1,7-bisphosphate D-glyceraldehyde-3-phosphate-lyase, EC 4.1.2.-, 4.1.2.13
   Sedoheptulose 1,7-bisphosphate <-> Glycerone-phosphate + D-Erythrose4-phosphate  (cytosol)
   Genes: 1624_.SBML_DOT__peg_._789

2. D-Fructose 6-phosphate:D-glyceraldehyde-3-phosphate glycolaldehyde transferase, EC 2.2.1.1
   D-fructose-6-phosphate + Glyceraldehyde3-phosphate <-> D-Xylulose5-phosphate + D-Erythrose4-phosphate  (cytosol)
   Genes: 1624_.SBML_DOT__peg_._303 or 1624_.SBML_DOT__peg_._351

3. D-fructose-6-phosphate D-erythrose-4-phosphate-lyase (adding phosphate; acetyl-phosphate-forming), EC 4.1.2.22
   Phosphate + D-fructose-6-phosphate -> H2O + Acetylphosphate + D-Erythrose4-phosphate  (cytosol)
   Genes: 1624_.SBML_DOT__peg_._1419 or 1624_.SBML_DOT__peg_._1865

Genes: 1624_.SBML_DOT__peg_._789, 1624_.SBML_DOT__peg_._1419, 1624_.SBML_DOT__peg_._1865, 1624_.SBML_DOT__peg_._303, 1624_.SBML_DOT__peg_._351

Subsystem: Carbon fixation in photosynthetic organisms